Path2Models BMID000000142242: Reactions with no subsystem
Organism: Streptococcus pneumoniae serotype 1 (strain INV104)
12 reactions and 17 genes.

1. O3-acetyl-L-serine:thiosulfate 2-amino-2-carboxyethyltransferase (reducing, L-cysteine-forming), EC 2.5.1.47, 2.5.1.49, 4.2.99.8
   H(+) + thioredoxin + trioxidosulfanidosulfate(1-) + O-acetyl-L-serine zwitterion <=> thioredoxin disulfide + acetate + L-cysteine zwitterion + HSO(3)(-)  (intracellular)
   Genes: INV104_19110
   KEGG R04859

2. R02508, EC 2.5.1.48
   H(+) + succinate(2-) + cystathionine <=> L-cysteine zwitterion + O-succinyl-L-homoserinate(1-)  (intracellular)
   Genes: INV104_12980
   KEGG R02508

3. Cystathionine L-homocysteine-lyase (deaminating), EC 4.4.1.8
   H2O + cystathionine <=> homocysteine zwitterion + NH4(+) + pyruvate  (intracellular)
   Genes: INV104_12970
   KEGG R01285

4. 2-Acetolactate pyruvate-lyase (carboxylating), EC 2.2.1.6
   pyruvate + 2-Hydroxyethyl-ThPP <=> H(+) + 2-acetyllactate + Thiamine diphosphate  (intracellular)
   Genes: INV104_03830 or INV104_03840
   KEGG R03050, R04672

5. pyruvate:NAD+ 2-oxidoreductase (CoA-acetylating), EC 1.2.1.-, 1.2.1.51, 1.2.4.1, 1.8.1.4, 2.3.1.12
   CoA + pyruvate + NAD(+) <=> NADH(2-) + CO(2) + acetyl-CoA(4-)  (intracellular)
   Genes: INV104_02120 or INV104_03960 or INV104_10020 or INV104_10030 or INV104_10040 or INV104_10050
   KEGG R00209

6. Acetyl-CoA:carbon-dioxide ligase (ADP-forming), EC 6.4.1.2
   acetyl-CoA(4-) + Carboxybiotin-carboxyl-carrier protein <=> malonyl-CoA(5-) + Holo-[carboxylase]  (intracellular)
   Genes: INV104_03650 or INV104_03670 or INV104_03680 or INV104_03690
   KEGG R04386

7. biotin-carboxyl-carrier-protein:carbon-dioxide ligase (ADP-forming), EC 6.3.4.14
   ATP + bicarbonate + Holo-[carboxylase] <=> Carboxybiotin-carboxyl-carrier protein + ADP + phosphate  (intracellular)
   Genes: INV104_03670 or INV104_03650 or INV104_03680 or INV104_03690
   KEGG R04385

8. 2-Oxoglutarate dehydrogenase complex, EC 1.2.1.52, 1.2.4.2, 1.8.1.4, 2.3.1.61
   CoA + 2-oxoglutarate + NAD(+) <=> NADH(2-) + CO(2) + succinyl-CoA(5-)  (intracellular)
   Genes: INV104_10020
   KEGG R08549

9. 2-oxoglutarate:[dihydrolipoyllysine-residue succinyltransferase]-lipoyllysine 2-oxidoreductase (decarboxylating, acceptor-succinylating), EC 1.2.4.2
   2 H(+) + 2-oxoglutarate + Enzyme N6-(lipoyl)lysine <=> CO(2) + [Dihydrolipoyllysine-residue succinyltransferase] S-succinyldihydrolipoyllysine  (intracellular)
   Genes: INV104_10020
   KEGG R01700

10. RXN-13158.c, EC 1.1.1.85
   NAD(+) + (2R,3S)-3-isopropylmalate(2-) <=> NADH(2-) + CO(2) + 4-methyl-2-oxopentanoate  (intracellular)
   Genes: INV104_10810
   KEGG R10052

11. 3-isopropylmalate dehydratase, EC 4.2.1.33
   (2S)-2-isopropylmalate(2-) <=> (2R,3S)-3-isopropylmalate(2-)  (intracellular)
   Genes: INV104_10790
   KEGG R10170

12. BIOMASS_REACTION
   glycine + L-tyrosine zwitterion + L-aspartate(1-) + L-lysinium(1+) + L-threonine zwitterion + L-isoleucine zwitterion + L-leucine zwitterion + L-valine zwitterion + L-argininium(1+) + L-asparagine zwitterion + glutamate(1-) + L-glutamine zwitterion + L-proline + L-histidine zwitterion + L-alanine zwitterion + L-serine + L-cysteine zwitterion + L-methionine zwitterion + L-phenylalanine + L-tryptophan zwitterion + AMP + GMP(3-) + CMP + UMP(2-) + dAMP + dGMP(2-) + dCMP(2-) + dTMP + glycogen + ATP => ADP + phosphate + biomass  (biomass)

Genes: INV104_03670, INV104_03650, INV104_03680, INV104_03690, INV104_19110, INV104_03830, INV104_03840, INV104_12980, INV104_12970, INV104_02120, INV104_03960, INV104_10020, INV104_10030, INV104_10040, INV104_10050, INV104_10810, INV104_10790